One subsystem of Path2Models BMID000000142091, a genome-scale metabolic model of Natronobacterium gregoryi (strain ATCC 43098 / CCM 3738 / NCIMB 2189 / SP2): 4 reactions and 4 genes.
The model assigns no subsystems; reactions are grouped by the KEGG pathway of their KEGG reaction, so a group may be only a fragment of its pathway. Arrows are two-way because the pipeline did not curate directions.

1. D-glyceraldehyde-3-phosphate aldose-ketose-isomerase, EC 5.3.1.1
   glycerone phosphate ⇌ D-glyceraldehyde 3-phosphate  (intracellular)
   Genes: tpiA
   KEGG R01015

2. 1D-myo-Inositol 3-phosphate phosphohydrolase, EC 3.1.3.25
   H2O + 1D-myo-inositol 3-phosphate(2-) ⇌ myo-inositol + phosphate  (intracellular)
   Genes: NATGR_RS00975 or NATGR_RS01575 or NATGR_RS06660
   KEGG R01187

3. 1D-myo-Inositol 4-phosphate phosphohydrolase, EC 3.1.3.25
   H2O + 1D-myo-inositol 4-phosphate(2-) ⇌ myo-inositol + phosphate  (intracellular)
   Genes: NATGR_RS00975 or NATGR_RS01575 or NATGR_RS06660
   KEGG R01186

4. 1D-myo-Inositol 1-phosphate phosphohydrolase, EC 3.1.3.25
   H2O + 1D-myo-inositol 1-phosphate(2-) ⇌ myo-inositol + phosphate  (intracellular)
   Genes: NATGR_RS00975 or NATGR_RS01575 or NATGR_RS06660
   KEGG R01185

Genes: tpiA, NATGR_RS00975, NATGR_RS01575, NATGR_RS06660

Subsystem: Inositol phosphate metabolism